Gut microbiome atlas model msp_0115c: Sulfur metabolism
Organism: Lachnoclostridium phytofermentans 2 (metagenomic species pangenome msp_0115c)
3 reactions.
The model file names no subsystems; reactions are grouped by the subsystem or pathway that their identifiers have in BiGG, VMH, KEGG or MetaCyc, so a group may be only a fragment of its pathway.

1. 3'-Phospho-5'-adenylyl sulfate 3'(2')-phosphohydrolase (rxn00360), EC 3.1.3.7
   H2O + 3-phosphoadenylylsulfate -> Phosphate + H+ + APS  (cytosol)

2. Sulfur:oxygen oxidoreductase (rxn00565), EC 1.13.11.18
   H2O + O2 + S -> H+ + Sulfite  (cytosol)

3. Sulfite:oxygen oxidoreductase (rxn00383), EC 1.8.3.1
   H2O + O2 + Sulfite -> H2O2 + Sulfate + H+  (cytosol)